One subsystem of Path2Models BMID000000142823, a genome-scale metabolic model of Pyrococcus sp. ST04: 1 reaction and 1 gene.
The model assigns no subsystems; reactions are grouped by the KEGG pathway of their KEGG reaction, so a group may be only a fragment of its pathway. Arrows are two-way because the pipeline did not curate directions.

1. UDP-glucose:NAD+ 6-oxidoreductase, EC 1.1.1.22
   H2O + UDP-D-glucose(2-) + 2 NAD(+) ⇌ 3 H(+) + 2 NADH(2-) + UDP-alpha-D-glucuronate(3-)  (intracellular)
   Genes: PY04_RS02520 [Py04_0485]

Subsystem: Ascorbate and aldarate metabolism